Cardiolipin Biosynthesis CL(14:0/i-17:0/21:0/i-24:0) (SMP0203876)

Organism: Homo sapiens
Category: Metabolite Pathway / Metabolic

Summary
Cardiolipin (CL) is an important component of the inner mitochondrial membrane where it constitutes about 20% of the total lipid composition. It is essential for the optimal function of numerous enzymes that are involved in mitochondrial energy metabolism (Wikipedia). Cardiolipin biosynthesis occurs mainly in the mitochondria, but there also exists an alternative synthesis route for CDP-diacylglycerol that takes place in the endoplasmic reticulum. This second route may supplement this pathway. All membrane-localized enzymes are coloured dark green in the image. First, dihydroxyacetone phosphate (or glycerone phosphate) from glycolysis is used by the cytosolic enzyme glycerol-3-phosphate dehydrogenase [NAD(+)] to synthesize sn-glycerol 3-phosphate. Second, the mitochondrial outer membrane enzyme glycerol-3-phosphate acyltransferase esterifies an acyl-group to the sn-1 position of sn-glycerol 3-phosphate to form 1-acyl-sn-glycerol 3-phosphate (lysophosphatidic acid or LPA). Third, the enzyme 1-acyl-sn-glycerol-3-phosphate acyltransferase converts LPA into phosphatidic acid (PA or 1,2-diacyl-sn-glycerol 3-phosphate) by esterifying an acyl-group to the sn-2 position of the glycerol backbone. PA is then transferred to the inner mitochondrial membrane to continue cardiolipin synthesis. Fourth, magnesium-dependent phosphatidate cytidylyltransferase catalyzes the conversion of PA into CDP-diacylglycerol. Fifth, CDP-diacylglycerol--glycerol-3-phosphate 3-phosphatidyltransferase synthesizes phosphatidylglycerophosphate (PGP). Sixth, phosphatidylglycerophosphatase and protein-tyrosine phosphatase dephosphorylates PGP to form phosphatidylglycerol (PG). Last, cardiolipin synthase catalyzes the synthesis of cardiolipin by transferring a phosphatidyl group from a second CDP-diacylglycerol to PG. It requires a divalent metal cation cofactor.

References
PMID 16678169, PMID 21173190, PMID 22409430, PMID 18238778, PMID 24549054, PMID 7772607, PMID 14702039, PMID 17974005